Anaplerotic Reactions in an organism or community that the file does not name
Subsystem of SRR9222289.asm1 (Gibbons-Lab/2021_microbiome_course_data), a genome-scale metabolic model of an organism or community that the file does not name. It holds 5 reactions and 5 genes.
The model file names no subsystems; reactions are grouped by the subsystem or pathway that their identifiers have in BiGG, VMH, KEGG or MetaCyc, so a group may be only a fragment of its pathway.

1. Malic enzyme (NAD), EC 1.1.1.38, 1.1.1.39
   L-Malate + NAD+ => CO2 + NADH + Pyruvate  (cytosol)
   Genes: k141_172_62
   Rhea 12653, 12654; KEGG R00214; MetaNetX MNXR101446

2. Malic enzyme (NADP), EC 1.1.1.40
   L-Malate + NADP+ => CO2 + NADPH + Pyruvate  (cytosol)
   Genes: k141_172_62
   Rhea 18253, 18254; KEGG R00216; MetaNetX MNXR101443

3. Inorganic diphosphatase, EC 3.6.1.1
   H2O + Diphosphate => H+ + 2 Phosphate  (cytosol)
   Genes: k141_152_23 or k141_53_92 or k141_73_7
   Rhea 24576, 24577; KEGG R00004; MetaNetX MNXR100808

4. Inorganic triphosphatase, EC 3.6.1.25
   H2O + Inorganic triphosphate => H+ + Phosphate + Diphosphate  (cytosol)
   Genes: k141_53_92
   Rhea 14157, 14158; KEGG R00138; MetaNetX MNXR103069

5. Phosphoenolpyruvate carboxykinase, EC 4.1.1.49
   ATP + Oxaloacetate => ADP + CO2 + Phosphoenolpyruvate  (cytosol)
   Genes: k141_64_135
   Rhea 18617, 18618; KEGG R00341; MetaNetX MNXR103099